Lactobacillus plantarum strain ER (Tjmoutinho/Lactobacillus): Propanoate metabolism
Organism: Lactiplantibacillus plantarum
8 reactions and 14 genes.
The model file names no subsystems; reactions are grouped by the subsystem or pathway that their identifiers have in BiGG, VMH, KEGG or MetaCyc, so a group may be only a fragment of its pathway.

- Pyruvate + D-methylmalonyl-CoA <-> Oxaloacetate + Propionyl-CoA in the cytosol. (S)-2-Methyl-3-oxopropanoyl-CoA:pyruvate carboxyltransferase (EC 2.1.3.1), encoded by 1590_._199_._peg_._2611.
- Pyruvate + Malonyl-CoA <-> Acetyl-CoA + Oxaloacetate in the cytosol. Malonyl-CoA:pyruvate carboxytransferase (EC 2.1.3.1), encoded by 1590_._199_._peg_._2611.
- CoA + 2-Oxobutyrate <-> Formate + Propionyl-CoA in the cytosol. propanoyl-CoA:formate C-propanoyltransferase (EC 2.3.1.-, 2.3.1.54), encoded by 1590_._199_._peg_._2269 or 1590_._199_._peg_._2837.
- Phosphate + Propionyl-CoA <-> CoA + Propionyl phosphate in the cytosol. propanoyl-CoA:phosphate propanoyltransferase (EC 2.3.1.-, 2.3.1.222, 2.3.1.8), encoded by 1590_._199_._peg_._931.
- ATP + Propionate <-> ADP + Propionyl phosphate in the cytosol. ATP:propanoate phosphotransferase (EC 2.7.2.1, 2.7.2.15), encoded by 1590_._199_._peg_._2381 or 1590_._199_._peg_._397 or 1590_._199_._peg_._512.
- NADP + CoA + 3-Oxopropanoate <-> NADPH + H+ + Malonyl-CoA in the cytosol. 3-oxopropanoate:NADP+ oxidoreductase (CoA-malonylating) (EC 1.2.1.-, 1.2.1.18, 1.2.1.75), encoded by 1590_._199_._peg_._2814.
- NADH + H+ + Propanal <-> NAD + Optal in the cytosol. Propane-1,3-diol:NAD+ 1-oxidoreductase (EC 1.1.1.1, 1.1.1.202), encoded by 1590_._199_._peg_._2964.
- NAD + 2-Hydroxybutyrate <-> NADH + H+ + 2-Oxobutyrate in the cytosol. 2-Hydroxybutyrate:NAD+ oxidoreductase (EC 1.1.1.27), encoded by 1590_._199_._peg_._1181 or 1590_._199_._peg_._23 or 1590_._199_._peg_._235 or 1590_._199_._peg_._3201 or 1590_._199_._peg_._356.

Genes: 1590_._199_._peg_._2611, 1590_._199_._peg_._2269, 1590_._199_._peg_._2837, 1590_._199_._peg_._2814, 1590_._199_._peg_._931, 1590_._199_._peg_._2381, 1590_._199_._peg_._397, 1590_._199_._peg_._512, 1590_._199_._peg_._2964, 1590_._199_._peg_._1181, 1590_._199_._peg_._23, 1590_._199_._peg_._235, 1590_._199_._peg_._3201, 1590_._199_._peg_._356